One subsystem of Path2Models BMID000000140765, a genome-scale metabolic model of Agrobacterium tumefaciens (strain C58 / ATCC 33970): 61 reactions and 55 genes.
The model assigns no subsystems; reactions are grouped by the KEGG pathway of their KEGG reaction, so a group may be only a fragment of its pathway. Arrows are two-way because the pipeline did not curate directions.

1. ATP:UMP phosphotransferase, EC 2.7.4.14, 2.7.4.22, 2.7.4.25, 2.7.4.4
   UDP + ADP <=> ATP + UMP(2-)  (intracellular)
   Genes: pyrH or cmk

2. UMP:diphosphate phospho-alpha-D-ribosyltransferase, EC 2.4.2.9
   uracil + 5-phosphoribosyl diphosphate <=> diphosphate(3-) + UMP(2-)  (intracellular)
   Genes: upp

3. Orotidine-5'-phosphate:diphosphate phospho-alpha-D-ribosyl-transferase, EC 2.4.2.10
   orotate + 5-phosphoribosyl diphosphate <=> diphosphate(3-) + orotidine 5'-phosphate(3-)  (intracellular)
   Genes: ATU_RS01925

4. orotidine-5'-phosphate carboxy-lyase (UMP-forming), EC 4.1.1.23
   H(+) + orotidine 5'-phosphate(3-) <=> CO(2) + UMP(2-)  (intracellular)
   Genes: pyrF

5. N-Carbamoyl-beta-alanine amidohydrolase, EC 3.5.1.6
   2 H(+) + H2O + N-carbamoyl-beta-alaninate <=> CO(2) + beta-alanine zwitterion + NH4(+)  (intracellular)
   Genes: ATU_RS11620

6. 3-Ureidoisobutyrate amidohydrolase, EC 3.5.1.6
   2 H(+) + 3-ureido-isobutyrate + H2O <=> CO(2) + NH4(+) + 3-aminoisobutyric acid  (intracellular)
   Genes: ATU_RS11620

7. CTP aminohydrolase, EC 3.5.4.13
   H(+) + H2O + CTP(3-) <=> UTP (3-) + NH4(+)  (intracellular)
   Genes: ATU_RS02085

8. UTP:ammonia ligase (ADP-forming), EC 6.3.4.2
   2 H(+) + CTP(3-) + ADP + phosphate <=> UTP (3-) + NH4(+) + ATP  (intracellular)
   Genes: ATU_RS07945

9. Cytidine aminohydrolase, EC 3.5.4.5
   H(+) + H2O + cytidine <=> NH4(+) + uridine  (intracellular)
   Genes: ATU_RS00625

10. dCTP aminohydrolase, EC 3.5.4.13, 3.5.4.14
   H(+) + H2O + dCTP(3-) <=> NH4(+) + dUTP(3-)  (intracellular)
   Genes: ATU_RS02085

11. dUTP nucleotidohydrolase, EC 3.6.1.19, 3.6.1.23
   H2O + dUTP(3-) <=> H(+) + diphosphate(3-) + dUMP  (intracellular)
   Genes: dut or rdgB

12. ATP:dUMP phosphotransferase, EC 2.7.4.14, 2.7.4.22, 2.7.4.25, 2.7.4.4, 2.7.4.9, 2.7.4.-
   dUDP + ADP <=> dUMP + ATP  (intracellular)
   Genes: tmk

13. ATP:deoxyuridine 5'-phosphotransferase, EC 2.7.1.21, 2.7.1.76
   H(+) + dUMP + ADP <=> ATP + 2'-deoxyuridine  (intracellular)
   Genes: ATU_RS11135

14. Deoxycytidine aminohydrolase, EC 3.5.4.14, 3.5.4.5
   H(+) + H2O + 2'-deoxycytidine <=> NH4(+) + 2'-deoxyuridine  (intracellular)
   Genes: ATU_RS00625

15. deoxyuridine:orthophosphate 2-deoxy-D-ribosyltransferase, EC 2.4.2.1, 2.4.2.2, 2.4.2.23, 2.4.2.4
   2'-deoxyuridine + phosphate <=> uracil + 2-deoxy-alpha-D-ribose 1-phosphate(2-)  (intracellular)
   Genes: ATU_RS00630 or deoA

16. thymidine:phosphate deoxy-alpha-D-ribosyltransferase, EC 2.4.2.2, 2.4.2.4
   thymidine + phosphate <=> thymine + 2-deoxy-alpha-D-ribose 1-phosphate(2-)  (intracellular)
   Genes: deoA

17. uracil,FMNH2:oxygen oxidoreductase (uracil hydroxylating, ring-opening), EC 1.14.99.46
   H(+) + (Z)-3-ureidoacrylate peracid + flavin mononucleotide <=> uracil + FMNH2 + dioxygen  (intracellular)
   Genes: rutF or rutA

18. uracil hydro-lyase (adding D-ribose 5-phosphate;pseudouridine-5'-phosphate-forming), EC 3.2.-.-, 4.2.1.70
   H2O + pseudouridine 5'-phosphate(2-) <=> uracil + D-ribose 5-phosphate  (intracellular)
   Genes: ATU_RS09175

19. R09983, EC 3.5.1.-
   H(+) + H2O + (Z)-3-aminoacrylate <=> NH4(+) + 3-oxopropanoate  (intracellular)
   Genes: rutD

20. 3-hydroxypropionate:NADP+ oxidoreductase, EC 1.1.1.-, 1.1.1.298
   H(+) + 3-oxopropanoate + NADPH <=> NADP(+) + 3-hydroxypropanoate  (intracellular)
   Genes: ATU_RS12165

21. NADPH:oxidized-thioredoxin oxidoreductase, EC 1.6.4.5, 1.8.1.9
   H(+) + thioredoxin disulfide + NADPH <=> thioredoxin + NADP(+)  (intracellular)
   Genes: trxB

22. 2'-Deoxyuridine 5'-diphosphate:oxidized-thioredoxin 2'-oxidoreductase, EC 1.17.4.1
   thioredoxin + UDP <=> thioredoxin disulfide + H2O + dUDP  (intracellular)
   Genes: nrdE or nrdF or ATU_RS08480

23. ATP:dUDP phosphotransferase, EC 2.7.4.6
   H(+) + ATP + dUDP <=> dUTP(3-) + ADP  (intracellular)
   Genes: ndk

24. 2'-Deoxycytidine diphosphate:oxidized-thioredoxin 2'-oxidoreductase, EC 1.17.4.1
   thioredoxin + CDP <=> thioredoxin disulfide + H2O + dCDP  (intracellular)
   Genes: nrdE or nrdF or ATU_RS08480

25. ATP:dCDP phosphotransferase, EC 2.7.4.6
   H(+) + ATP + dCDP <=> dCTP(3-) + ADP  (intracellular)
   Genes: ndk

26. Deoxycytidine triphosphate:DNA deoxynucleotidyltransferase (DNA-directed), EC 2.7.7.7
   diphosphate(3-) + DNA <=> dCTP(3-) + DNA  (intracellular)
   Genes: dnaQ or ATU_RS00460 or polA or dnaN or ATU_RS05490 or dnaE or ATU_RS07380 or ATU_RS10140 or holA or ATU_RS14235

27. deoxythymidine triphosphate:DNA deoxynucleotidyltransferase (DNA-directed), EC 2.7.7.7
   diphosphate(3-) + DNA <=> dTTP(3-) + DNA  (intracellular)
   Genes: dnaQ or ATU_RS00460 or polA or dnaN or ATU_RS05490 or dnaE or ATU_RS07380 or ATU_RS10140 or holA or ATU_RS14235

28. ATP:dTDP phosphotransferase, EC 2.7.4.6
   H(+) + dTDP + ATP <=> dTTP(3-) + ADP  (intracellular)
   Genes: ndk

29. ATP:dCMP phosphotransferase, EC 2.7.4.14, 2.7.4.25, 2.7.4.-
   dCDP + ADP <=> dCMP(2-) + ATP  (intracellular)
   Genes: cmk

30. 2'-Deoxycytidine 5'-monophosphate phosphohydrolase, EC 3.1.3.-, 3.1.3.5
   H2O + dCMP(2-) <=> 2'-deoxycytidine + phosphate  (intracellular)
   Genes: surE or ATU_RS17530

31. dCDP nucleotidohydrolase, EC 3.6.1.12, 3.6.1.15, 3.6.1.19, 3.6.1.6, 3.6.1.9
   H2O + dCDP <=> H(+) + dCMP(2-) + phosphate  (intracellular)
   Genes: cmk

32. 5,10-Methylenetetrahydrofolate:dUMP C-methyltransferase, EC 2.1.1.45
   (6R)-5,10-methylenetetrahydrofolate + dUMP <=> dTMP + dihydrofolate(2-)  (intracellular)
   Genes: ATU_RS09995

33. ATP:dTMP phosphotransferase, EC 2.7.4.12, 2.7.4.9
   dTDP + ADP <=> dTMP + ATP  (intracellular)
   Genes: tmk

34. Thymidylate 5'-phosphohydrolase, EC 3.1.3.35, 3.1.3.5
   H2O + dTMP <=> thymidine + phosphate  (intracellular)
   Genes: surE or ATU_RS17530

35. ATP:thymidine 5'-phosphotransferase, EC 2.7.1.21
   H(+) + dTMP + ADP <=> ATP + thymidine  (intracellular)
   Genes: ATU_RS11135

36. UTP:RNA uridylyltransferase, EC 2.7.7.48, 2.7.7.52, 2.7.7.6
   diphosphate(3-) + A 3'-phosphopolynucleotide <=> UTP (3-) + A 3'-phosphopolynucleotide  (intracellular)
   Genes: rpoZ or ATU_RS09395 or rpoC or rpoB

37. polyribonucleotide:phosphate uridylyltransferase, EC 2.7.7.8
   UDP + A 3'-phosphopolynucleotide <=> A 3'-phosphopolynucleotide + phosphate  (intracellular)
   Genes: pnp

38. CTP:RNA cytidylyltransferase (DNA-directed), EC 2.7.7.48, 2.7.7.6
   A 3'-phosphopolynucleotide + CTP(3-) <=> diphosphate(3-) + A 3'-phosphopolynucleotide  (intracellular)
   Genes: rpoZ or ATU_RS09395 or rpoC or rpoB

39. polyribonucleotide:phosphate cytidylyltransferase, EC 2.7.7.8
   CDP + A 3'-phosphopolynucleotide <=> A 3'-phosphopolynucleotide + phosphate  (intracellular)
   Genes: pnp

40. Uridine triphosphate pyrophosphohydrolase, EC 3.1.3.31, 3.1.4.1, 3.6.1.19, 3.6.1.23, 3.6.1.8, 3.6.1.9
   H(+) + diphosphate(3-) + UMP(2-) <=> UTP (3-) + H2O  (intracellular)
   Genes: mazG or rdgB

41. ATP:UDP phosphotransferase, EC 2.7.4.6
   H(+) + UDP + ATP <=> UTP (3-) + ADP  (intracellular)
   Genes: ndk

42. UTP:L-glutamine amido-ligase (ADP-forming), EC 6.3.4.2
   2 H(+) + CTP(3-) + ADP + L-glutamate + phosphate <=> UTP (3-) + H2O + ATP + L-glutamine zwitterion  (intracellular)
   Genes: ATU_RS07945

43. hydrogen-carbonate:L-glutamine amido-ligase (ADP-forming, carbamate-phosphorylating), EC 6.3.5.5
   H2O + 2 ATP + L-glutamine zwitterion + bicarbonate <=> 2 H(+) + carbamoyl phosphate(2-) + 2 ADP + L-glutamate + phosphate  (intracellular)
   Genes: carA or carB

44. carbamoyl-phosphate:L-aspartate carbamoyltransferase, EC 2.1.3.2
   H(+) + N-carbamoyl-L-aspartate(2-) + phosphate <=> carbamoyl phosphate(2-) + L-aspartate(1-)  (intracellular)
   Genes: ATU_RS06440

45. CTP diphosphohydrolase (diphosphate-forming), EC 3.6.1.-, 3.6.1.19, 3.6.1.8
   H2O + CTP(3-) <=> H(+) + diphosphate(3-) + CMP  (intracellular)
   Genes: mazG

46. Uridine 5'-monophosphate phosphohydrolase, EC 3.1.3.1, 3.1.3.2, 3.1.3.25, 3.1.3.31, 3.1.3.5, 3.1.4.16
   H2O + UMP(2-) <=> uridine + phosphate  (intracellular)
   Genes: surE or ATU_RS17530

47. UDP-glucose glucophosphohydrolase, EC 3.6.1.45, 3.6.1.8, 3.6.1.9
   H2O + UDP-D-glucose(2-) <=> 2 H(+) + UMP(2-) + alpha-D-glucose 1-phosphate(2-)  (intracellular)
   Genes: mazG

48. (S)-dihydroorotate:fumarate oxidoreductase, EC 1.3.98.1
   orotate + succinate(2-) <=> (S)-dihydroorotate + fumarate(2-)  (intracellular)
   Genes: ATU_RS02395

49. (S)-dihydroorotate amidohydrolase, EC 3.5.2.3
   H2O + (S)-dihydroorotate <=> H(+) + N-carbamoyl-L-aspartate(2-)  (intracellular)
   Genes: pyrC or ATU_RS06435 or ATU_RS15085

50. (S)-dihydroorotate:quinone oxidoreductase, EC 1.3.5.2
   orotate + a quinol <=> a quinone + (S)-dihydroorotate  (intracellular)
   Genes: ATU_RS02395

51. (S)-dihydroorotate:NAD+ oxidoreductase, EC 1.3.1.14, 1.3.3.2, 1.3.99.11
   H(+) + NADH(2-) + orotate <=> (S)-dihydroorotate + NAD(+)  (intracellular)
   Genes: ATU_RS02395

52. 5,6-Dihydrouracil amidohydrolase, EC 3.5.2.2
   H2O + 5,6-dihydrouracil <=> H(+) + N-carbamoyl-beta-alaninate  (intracellular)
   Genes: hydA

53. ATP:CDP phosphotransferase, EC 2.7.4.3, 2.7.4.6
   H(+) + CDP + ATP <=> CTP(3-) + ADP  (intracellular)
   Genes: ndk

54. ATP:CMP phosphotransferase, EC 2.7.4.14, 2.7.4.25, 2.7.4.3
   CDP + ADP <=> ATP + CMP  (intracellular)
   Genes: cmk

55. Cytidine-5'-monophosphate phosphohydrolase, EC 3.1.3.1, 3.1.3.2, 3.1.3.5
   H2O + CMP <=> cytidine + phosphate  (intracellular)
   Genes: surE or ATU_RS17530

56. 5,6-Dihydrothymine amidohydrolase, EC 3.5.2.2
   H2O + 5,6-dihydrothymine <=> H(+) + 3-ureido-isobutyrate  (intracellular)
   Genes: hydA

57. 2',3'-Cyclic UMP 3'-nucleotidohydrolase, EC 3.1.4.16
   H2O + 2',3'-cyclic UMP <=> H(+) + 3'-UMP  (intracellular)
   Genes: ATU_RS05980

58. 2',3'-Cyclic CMP 3'-nucleotidohydrolase, EC 3.1.4.16
   H2O + 2',3'-cyclic CMP <=> H(+) + 3'-CMP  (intracellular)
   Genes: ATU_RS05980

59. (Z)-3-ureidoacrylate-peracid amidohydrolase, EC 3.5.1.-, 3.5.1.110
   H2O + (Z)-3-ureidoacrylate peracid <=> H(+) + (Z)-3-aminoperacrylic acid + carbamate  (intracellular)
   Genes: rutB

60. R09982
   (Z)-3-aminoperacrylic acid <=> (Z)-3-aminoacrylate  (intracellular)
   Genes: rutC

61. Ureidoacrylate amidohydrolase, EC 3.5.1.110
   H2O + (Z)-3-ureidoacrylate <=> H(+) + (Z)-3-aminoacrylate + carbamate  (intracellular)
   Genes: rutB

Subsystem: Pyrimidine metabolism